One subsystem of GCA_036503815.1 (dienerlab/2026_strain_course), a genome-scale metabolic model of an organism or community that the file does not name: 33 reactions and 13 genes.

1. D-Fructose 1-phosphate D-glyceraldehyde-3-phosphate-lyase, EC 4.1.2.13
   D-fructose-1-phosphate <=> Glycerone-phosphate + D-Glyceraldehyde  (cytosol)
   Genes: AP027764_1_1706 or AP027764_1_1707 or AP027764_1_507 or AP027764_1_626 or AP027764_1_842
   KEGG R02568; MetaNetX MNXR99460

2. D-fructose-1,6-bisphosphate D-glyceraldehyde-3-phosphate-lyase (glycerone-phosphate-forming), EC 4.1.2.13
   D-fructose-1,6-bisphosphate <=> Glycerone-phosphate + Glyceraldehyde3-phosphate  (cytosol)
   Genes: AP027764_1_1706 or AP027764_1_1707 or AP027764_1_507 or AP027764_1_626 or AP027764_1_842
   KEGG R01068; MetaNetX MNXR99459

3. Sedoheptulose 1,7-bisphosphate D-glyceraldehyde-3-phosphate-lyase, EC 4.1.2.13
   Sedoheptulose 1,7-bisphosphate <=> Glycerone-phosphate + D-Erythrose4-phosphate  (cytosol)
   Genes: AP027764_1_1706 or AP027764_1_1707 or AP027764_1_507 or AP027764_1_626 or AP027764_1_842
   KEGG R01829; MetaNetX MNXR99461

4. beta-D-fructose-1,6-bisphosphate D-glyceraldehyde-3-phosphate-lyase (glycerone-phosphate-forming), EC 4.1.2.13
   1,6-di-O-phosphonato-beta-D-fructofuranose <=> Glycerone-phosphate + Glyceraldehyde3-phosphate  (cytosol)
   Genes: AP027764_1_1706 or AP027764_1_1707 or AP027764_1_507 or AP027764_1_626 or AP027764_1_842

5. D-Fructose 6-phosphate:D-glyceraldehyde-3-phosphate glycolaldehyde transferase, EC 2.2.1.1
   D-fructose-6-phosphate + Glyceraldehyde3-phosphate <=> D-Xylulose5-phosphate + D-Erythrose4-phosphate  (cytosol)
   Genes: AP027764_1_1352 or AP027764_1_831
   KEGG R01067; MetaNetX MNXR106812

6. D-Ribulose-5-phosphate 3-epimerase, EC 5.1.3.1
   D-Ribulose5-phosphate <=> D-Xylulose5-phosphate  (cytosol)
   Genes: AP027764_1_385
   KEGG R01529; MetaNetX MNXR104083

7. Sedoheptulose-7-phosphate:D-glyceraldehyde-3-phosphate glycolaldehyde transferase, EC 2.2.1.1
   Glyceraldehyde3-phosphate + Sedoheptulose7-phosphate <=> ribose-5-phosphate + D-Xylulose5-phosphate  (cytosol)
   Genes: AP027764_1_1352 or AP027764_1_831
   MetaNetX MNXR107105

8. D-ribose-5-phosphate aldose-ketose-isomerase, EC 5.3.1.6
   ribose-5-phosphate <=> D-Ribulose5-phosphate  (cytosol)
   Genes: AP027764_1_853
   MetaNetX MNXR106809

9. D-ribose-5-phosphate aldose-ketose-isomerase, EC 5.3.1.6
   alpha-D-Ribose 5-phosphate <=> D-Ribulose5-phosphate  (cytosol)
   Genes: AP027764_1_853

10. sedoheptulose-7-phosphate:D-glyceraldehyde-3-phosphate glycolaldehydetransferase, EC 2.2.1.1
   ribose-5-phosphate + Aminofructose 6-phosphate <=> Sedoheptulose7-phosphate + Iminoerythrose 4-phosphate  (cytosol)
   Genes: AP027764_1_1352 or AP027764_1_831
   MetaNetX MNXR110376

11. sedoheptulose-7-phosphate:D-glyceraldehyde-3-phosphate glyceronetransferase, EC 2.2.1.2
   Glyceraldehyde3-phosphate + Sedoheptulose7-phosphate <=> D-fructose-6-phosphate + D-Erythrose4-phosphate  (cytosol)
   Genes: AP027764_1_1353 or AP027764_1_3817
   KEGG R08575; MetaNetX MNXR112107

12. ATP:D-fructose-6-phosphate 1-phosphotransferase, EC 2.7.1.11
   ATP + D-fructose-6-phosphate => H+ + ADP + D-fructose-1,6-bisphosphate  (cytosol)
   Genes: AP027764_1_2153 or AP027764_1_4341
   KEGG R00756; MetaNetX MNXR106666

13. CTP:D-fructose-6-phosphate 1-phosphotransferase, EC 2.7.1.11
   CTP + D-fructose-6-phosphate => H+ + CDP + D-fructose-1,6-bisphosphate  (cytosol)
   Genes: AP027764_1_2153 or AP027764_1_4341
   KEGG R00767; MetaNetX MNXR106674

14. UTP:D-fructose-6-phosphate 1-phosphotransferase, EC 2.7.1.11
   UTP + D-fructose-6-phosphate => H+ + UDP + D-fructose-1,6-bisphosphate  (cytosol)
   Genes: AP027764_1_2153 or AP027764_1_4341
   KEGG R00769; MetaNetX MNXR106676

15. ITP:D-fructose-6-phosphate 1-phosphotransferase, EC 2.7.1.11
   ITP + D-fructose-6-phosphate => H+ + IDP + D-fructose-1,6-bisphosphate  (cytosol)
   Genes: AP027764_1_2153 or AP027764_1_4341
   KEGG R00770; MetaNetX MNXR106677

16. beta-D-Fructose 6-phosphate:D-glyceraldehyde-3-phosphate glycolaldehyde transferase, EC 2.2.1.1
   Glyceraldehyde3-phosphate + 6-O-phosphonato-beta-D-fructofuranose <=> D-Xylulose5-phosphate + D-Erythrose4-phosphate  (cytosol)
   Genes: AP027764_1_1352 or AP027764_1_831

17. D-xylulose-5-phosphate:thiamin diphosphate glycolaldehydetransferase, EC 2.2.1.1
   TPP + D-Xylulose5-phosphate <=> Glyceraldehyde3-phosphate + 2-(1,2-Dihydroxyethyl)-TPP  (cytosol)
   Genes: AP027764_1_1352 or AP027764_1_831
   KEGG R06861; MetaNetX MNXR110598

18. Sedoheptulose-7-phosphate:D-glyceraldehyde-3-phosphate glycolaldehyde transferase, EC 2.2.1.1
   Glyceraldehyde3-phosphate + Sedoheptulose7-phosphate <=> D-Xylulose5-phosphate + alpha-D-Ribose 5-phosphate  (cytosol)
   Genes: AP027764_1_1352 or AP027764_1_831

19. sedoheptulose-7-phosphate:D-glyceraldehyde-3-phosphate glycolaldehydetransferase, EC 2.2.1.1
   Aminofructose 6-phosphate + alpha-D-Ribose 5-phosphate <=> Sedoheptulose7-phosphate + Iminoerythrose 4-phosphate  (cytosol)
   Genes: AP027764_1_1352 or AP027764_1_831

20. ATP:Sedoheptulose 7-phosphate 1-phosphotransferase, EC 2.7.1.11
   ATP + Sedoheptulose7-phosphate => H+ + ADP + Sedoheptulose 1,7-bisphosphate  (cytosol)
   Genes: AP027764_1_2153 or AP027764_1_4341
   KEGG R01843; MetaNetX MNXR102510

21. CTP:Sedoheptulose 7-phosphate 1-phosphotransferase, EC 2.7.1.11
   CTP + Sedoheptulose7-phosphate => H+ + CDP + Sedoheptulose 1,7-bisphosphate  (cytosol)
   Genes: AP027764_1_2153 or AP027764_1_4341

22. UTP:Sedoheptulose 7-phosphate 1-phosphotransferase, EC 2.7.1.11
   UTP + Sedoheptulose7-phosphate => H+ + UDP + Sedoheptulose 1,7-bisphosphate  (cytosol)
   Genes: AP027764_1_2153 or AP027764_1_4341

23. ITP:Sedoheptulose 7-phosphate 1-phosphotransferase, EC 2.7.1.11
   ITP + Sedoheptulose7-phosphate => H+ + IDP + Sedoheptulose 1,7-bisphosphate  (cytosol)
   Genes: AP027764_1_2153 or AP027764_1_4341

24. D-Sedoheptulose-7-phosphate:thiamin diphosphate glycolaldehydetransferase, EC 2.2.1.1
   TPP + Sedoheptulose7-phosphate <=> ribose-5-phosphate + 2-(1,2-Dihydroxyethyl)-TPP  (cytosol)
   Genes: AP027764_1_1352 or AP027764_1_831
   MetaNetX MNXR110600

25. D-Sedoheptulose-7-phosphate:thiamin diphosphate glycolaldehydetransferase, EC 2.2.1.1
   TPP + Sedoheptulose7-phosphate <=> 2-(1,2-Dihydroxyethyl)-TPP + alpha-D-Ribose 5-phosphate  (cytosol)
   Genes: AP027764_1_1352 or AP027764_1_831

26. ATP:D-tagatose-6-phosphate 1-phosphotransferase, EC 2.7.1.11
   ATP + D-Tagatose 6-phosphate => H+ + ADP + D-Tagatose 1,6-biphosphate  (cytosol)
   Genes: AP027764_1_2153 or AP027764_1_4341
   KEGG R03236; MetaNetX MNXR102509

27. CTP:D-Tagatose 6-phosphate 1-phosphotransferase, EC 2.7.1.11
   CTP + D-Tagatose 6-phosphate => H+ + CDP + D-Tagatose 1,6-biphosphate  (cytosol)
   Genes: AP027764_1_2153 or AP027764_1_4341
   KEGG R03237; MetaNetX MNXR108039

28. UTP:D-Tagatose 6-phosphate 1-phosphotransferase, EC 2.7.1.11
   UTP + D-Tagatose 6-phosphate => H+ + UDP + D-Tagatose 1,6-biphosphate  (cytosol)
   Genes: AP027764_1_2153 or AP027764_1_4341
   KEGG R03238; MetaNetX MNXR108040

29. ITP:D-Tagatose 6-phosphate 1-phosphotransferase, EC 2.7.1.11
   ITP + D-Tagatose 6-phosphate => H+ + IDP + D-Tagatose 1,6-biphosphate  (cytosol)
   Genes: AP027764_1_2153 or AP027764_1_4341
   KEGG R03239; MetaNetX MNXR108041

30. CTP:D-fructose-6-phosphate 1-phosphotransferase, EC 2.7.1.11
   CTP + 6-O-phosphonato-beta-D-fructofuranose => H+ + CDP + 1,6-di-O-phosphonato-beta-D-fructofuranose  (cytosol)
   Genes: AP027764_1_2153 or AP027764_1_4341

31. UTP:D-fructose-6-phosphate 1-phosphotransferase, EC 2.7.1.11
   UTP + 6-O-phosphonato-beta-D-fructofuranose => H+ + UDP + 1,6-di-O-phosphonato-beta-D-fructofuranose  (cytosol)
   Genes: AP027764_1_2153 or AP027764_1_4341

32. ITP:D-fructose-6-phosphate 1-phosphotransferase, EC 2.7.1.11
   ITP + 6-O-phosphonato-beta-D-fructofuranose => H+ + IDP + 1,6-di-O-phosphonato-beta-D-fructofuranose  (cytosol)
   Genes: AP027764_1_2153 or AP027764_1_4341

33. ATP:D-fructose-6-phosphate 1-phosphotransferase, EC 2.7.1.11
   ATP + 6-O-phosphonato-beta-D-fructofuranose => H+ + ADP + 1,6-di-O-phosphonato-beta-D-fructofuranose  (cytosol)
   Genes: AP027764_1_2153 or AP027764_1_4341

Subsystem: formaldehyde assimilation II (assimilatory RuMP Cycle)